# Cardiolipin Biosynthesis CL(13:0/a-15:0/i-16:0/21:0) (SMP0623945)

Organism: Rattus norvegicus
Category: Metabolite Pathway / Metabolic
Propagated by homology from SMP0196653

## Description
Cardiolipin (CL) is an important component of the inner mitochondrial membrane where it constitutes about 20% of the total lipid composition. It is essential for the optimal function of numerous enzymes that are involved in mitochondrial energy metabolism (Wikipedia). Cardiolipin biosynthesis occurs mainly in the mitochondria, but there also exists an alternative synthesis route for CDP-diacylglycerol that takes place in the endoplasmic reticulum. This second route may supplement this pathway. All membrane-localized enzymes are coloured dark green in the image. First, dihydroxyacetone phosphate (or glycerone phosphate) from glycolysis is used by the cytosolic enzyme glycerol-3-phosphate dehydrogenase [NAD(+)] to synthesize sn-glycerol 3-phosphate. Second, the mitochondrial outer membrane enzyme glycerol-3-phosphate acyltransferase esterifies an acyl-group to the sn-1 position of sn-glycerol 3-phosphate to form 1-acyl-sn-glycerol 3-phosphate (lysophosphatidic acid or LPA). Third, the enzyme 1-acyl-sn-glycerol-3-phosphate acyltransferase converts LPA into phosphatidic acid (PA or 1,2-diacyl-sn-glycerol 3-phosphate) by esterifying an acyl-group to the sn-2 position of the glycerol backbone. PA is then transferred to the inner mitochondrial membrane to continue cardiolipin synthesis. Fourth, magnesium-dependent phosphatidate cytidylyltransferase catalyzes the conversion of PA into CDP-diacylglycerol. Fifth, CDP-diacylglycerol--glycerol-3-phosphate 3-phosphatidyltransferase synthesizes phosphatidylglycerophosphate (PGP). Sixth, phosphatidylglycerophosphatase and protein-tyrosine phosphatase dephosphorylates PGP to form phosphatidylglycerol (PG). Last, cardiolipin synthase catalyzes the synthesis of cardiolipin by transferring a phosphatidyl group from a second CDP-diacylglycerol to PG. It requires a divalent metal cation cofactor.

## References
PMID 15057822, PMID 22673903, PMID 15489334, PMID 15632090